batch_ecHMR2 (SysBioChalmers/EnzymeConstrained_humanModels): Exchange reactions (part 2 of 3)
Organism: Homo sapiens
893 reactions.

reaction | equation | compartment | EC | gene rule | PMID
HMR_9172_REV: (reversible) | 1-organyl-2-lyso-sn-glycero-3-phosphocholine [extracellular] -> 1-organyl-2-lyso-sn-glycero-3-phosphocholine [boundary] | several | - | - | -
HMR_9201 | citrulline [boundary] -> citrulline [extracellular] | several | - | - | -
HMR_9201_REV: (reversible) | citrulline [extracellular] -> citrulline [boundary] | several | - | - | -
HMR_9202 | apoC-lys [boundary] -> apoC-lys [extracellular] | several | - | - | -
HMR_9202_REV: (reversible) | apoC-lys [extracellular] -> apoC-lys [boundary] | several | - | - | -
HMR_9203 | D-xylose [boundary] -> D-xylose [extracellular] | several | - | - | -
HMR_9203_REV: (reversible) | D-xylose [extracellular] -> D-xylose [boundary] | several | - | - | -
HMR_9204 | glycophosphatidylinositol-(GPI)-anchored-protein-precursor [boundary] -> glycophosphatidylinositol-(GPI)-anchored-protein-precursor [extracellular] | several | - | - | -
HMR_9204_REV: (reversible) | glycophosphatidylinositol-(GPI)-anchored-protein-precursor [extracellular] -> glycophosphatidylinositol-(GPI)-anchored-protein-precursor [boundary] | several | - | - | -
HMR_9205 | 10-formyl-THF [boundary] -> 10-formyl-THF [extracellular] | several | - | - | -
HMR_9205_REV: (reversible) | 10-formyl-THF [extracellular] -> 10-formyl-THF [boundary] | several | - | - | -
HMR_9206 | 10-formyl-THF-glu(5) [boundary] -> 10-formyl-THF-glu(5) [extracellular] | several | - | - | -
HMR_9206_REV: (reversible) | 10-formyl-THF-glu(5) [extracellular] -> 10-formyl-THF-glu(5) [boundary] | several | - | - | -
HMR_9207 | 10-formyl-THF-glu(6) [boundary] -> 10-formyl-THF-glu(6) [extracellular] | several | - | - | -
HMR_9207_REV: (reversible) | 10-formyl-THF-glu(6) [extracellular] -> 10-formyl-THF-glu(6) [boundary] | several | - | - | -
HMR_9208 | 10-formyl-THF-glu(7) [boundary] -> 10-formyl-THF-glu(7) [extracellular] | several | - | - | -
HMR_9208_REV: (reversible) | 10-formyl-THF-glu(7) [extracellular] -> 10-formyl-THF-glu(7) [boundary] | several | - | - | -
HMR_9209 | fatty acid-retinol pool [boundary] -> fatty acid-retinol pool [extracellular] | several | - | - | -
HMR_9209_REV: (reversible) | fatty acid-retinol pool [extracellular] -> fatty acid-retinol pool [boundary] | several | - | - | -
HMR_9210 | 13-cis-retinoyl-glucuronide [boundary] -> 13-cis-retinoyl-glucuronide [extracellular] | several | - | - | -
HMR_9210_REV: (reversible) | 13-cis-retinoyl-glucuronide [extracellular] -> 13-cis-retinoyl-glucuronide [boundary] | several | - | - | -
HMR_9211 | 24R,25-dihyoxyvitamin D2 [boundary] -> 24R,25-dihyoxyvitamin D2 [extracellular] | several | - | - | -
HMR_9211_REV: (reversible) | 24R,25-dihyoxyvitamin D2 [extracellular] -> 24R,25-dihyoxyvitamin D2 [boundary] | several | - | - | -
HMR_9212 | (24R)-24,25-dihydroxycalciol [boundary] -> (24R)-24,25-dihydroxycalciol [extracellular] | several | - | - | -
HMR_9212_REV: (reversible) | (24R)-24,25-dihydroxycalciol [extracellular] -> (24R)-24,25-dihydroxycalciol [boundary] | several | - | - | -
HMR_9213 | 4-nitrocatechol [boundary] -> 4-nitrocatechol [extracellular] | several | - | - | -
HMR_9213_REV: (reversible) | 4-nitrocatechol [extracellular] -> 4-nitrocatechol [boundary] | several | - | - | -
HMR_9214 | 25-hydroxyvitamin D2 [boundary] -> 25-hydroxyvitamin D2 [extracellular] | several | - | - | -
HMR_9214_REV: (reversible) | 25-hydroxyvitamin D2 [extracellular] -> 25-hydroxyvitamin D2 [boundary] | several | - | - | -
HMR_9215 | calcidiol [boundary] -> calcidiol [extracellular] | several | - | - | -
HMR_9215_REV: (reversible) | calcidiol [extracellular] -> calcidiol [boundary] | several | - | - | -
HMR_9216 | 2-hydroxybutyrate [boundary] -> 2-hydroxybutyrate [extracellular] | several | - | - | -
HMR_9216_REV: (reversible) | 2-hydroxybutyrate [extracellular] -> 2-hydroxybutyrate [boundary] | several | - | - | -
HMR_9217 | 2-methylcitrate [boundary] -> 2-methylcitrate [extracellular] | several | - | - | -
HMR_9217_REV: (reversible) | 2-methylcitrate [extracellular] -> 2-methylcitrate [boundary] | several | - | - | -
HMR_9218 | 3,4-dihydroxyphenylethyleneglycol [boundary] -> 3,4-dihydroxyphenylethyleneglycol [extracellular] | several | - | - | -
HMR_9218_REV: (reversible) | 3,4-dihydroxyphenylethyleneglycol [extracellular] -> 3,4-dihydroxyphenylethyleneglycol [boundary] | several | - | - | -
HMR_9219 | L-dopa [boundary] -> L-dopa [extracellular] | several | - | - | -
HMR_9219_REV: (reversible) | L-dopa [extracellular] -> L-dopa [boundary] | several | - | - | -
HMR_9220 | cGMP [boundary] -> cGMP [extracellular] | several | - | - | -
HMR_9220_REV: (reversible) | cGMP [extracellular] -> cGMP [boundary] | several | - | - | -
HMR_9221 | L-3-amino-isobutanoate [boundary] -> L-3-amino-isobutanoate [extracellular] | several | - | - | -
HMR_9221_REV: (reversible) | L-3-amino-isobutanoate [extracellular] -> L-3-amino-isobutanoate [boundary] | several | - | - | -
HMR_9222 | D-3-amino-isobutanoate [boundary] -> D-3-amino-isobutanoate [extracellular] | several | - | - | -
HMR_9222_REV: (reversible) | D-3-amino-isobutanoate [extracellular] -> D-3-amino-isobutanoate [boundary] | several | - | - | -
HMR_9223 | 4-hydroxy-debrisoquine [boundary] -> 4-hydroxy-debrisoquine [extracellular] | several | - | - | -
HMR_9223_REV: (reversible) | 4-hydroxy-debrisoquine [extracellular] -> 4-hydroxy-debrisoquine [boundary] | several | - | - | -
HMR_9224 | 4-hydroxyphenylacetate [boundary] -> 4-hydroxyphenylacetate [extracellular] | several | - | - | -
HMR_9224_REV: (reversible) | 4-hydroxyphenylacetate [extracellular] -> 4-hydroxyphenylacetate [boundary] | several | - | - | -
HMR_9225 | isocaproic-aldehyde [boundary] -> isocaproic-aldehyde [extracellular] | several | - | - | -
HMR_9225_REV: (reversible) | isocaproic-aldehyde [extracellular] -> isocaproic-aldehyde [boundary] | several | - | - | -
HMR_9226 | 4-hydroxy-tolbutamide [boundary] -> 4-hydroxy-tolbutamide [extracellular] | several | - | - | -
HMR_9226_REV: (reversible) | 4-hydroxy-tolbutamide [extracellular] -> 4-hydroxy-tolbutamide [boundary] | several | - | - | -
HMR_9227 | 4-nitrophenyl-sulfate [boundary] -> 4-nitrophenyl-sulfate [extracellular] | several | - | - | -
HMR_9227_REV: (reversible) | 4-nitrophenyl-sulfate [extracellular] -> 4-nitrophenyl-sulfate [boundary] | several | - | - | -
HMR_9228 | 4-pyridoxate [boundary] -> 4-pyridoxate [extracellular] | several | - | - | -
HMR_9228_REV: (reversible) | 4-pyridoxate [extracellular] -> 4-pyridoxate [boundary] | several | - | - | -
HMR_9229 | 5-alpha-dihydrotestosterone [boundary] -> 5-alpha-dihydrotestosterone [extracellular] | several | - | - | -
HMR_9229_REV: (reversible) | 5-alpha-dihydrotestosterone [extracellular] -> 5-alpha-dihydrotestosterone [boundary] | several | - | - | -
HMR_9230 | 5alpha-dihydrotestosterone-glucuronide [boundary] -> 5alpha-dihydrotestosterone-glucuronide [extracellular] | several | - | - | -
HMR_9230_REV: (reversible) | 5alpha-dihydrotestosterone-glucuronide [extracellular] -> 5alpha-dihydrotestosterone-glucuronide [boundary] | several | - | - | -
HMR_9231 | 5alpha-dihydrotestosterone-sulfate [boundary] -> 5alpha-dihydrotestosterone-sulfate [extracellular] | several | - | - | -
HMR_9231_REV: (reversible) | 5alpha-dihydrotestosterone-sulfate [extracellular] -> 5alpha-dihydrotestosterone-sulfate [boundary] | several | - | - | -
HMR_9232 | pentaglutamyl-folate(DHF) [boundary] -> pentaglutamyl-folate(DHF) [extracellular] | several | - | - | -
HMR_9232_REV: (reversible) | pentaglutamyl-folate(DHF) [extracellular] -> pentaglutamyl-folate(DHF) [boundary] | several | - | - | -
HMR_9233 | 5-hydroxy-omeprazole [boundary] -> 5-hydroxy-omeprazole [extracellular] | several | - | - | -
HMR_9233_REV: (reversible) | 5-hydroxy-omeprazole [extracellular] -> 5-hydroxy-omeprazole [boundary] | several | - | - | -
HMR_9234 | 5-methyl-THF [boundary] -> 5-methyl-THF [extracellular] | several | - | - | -
HMR_9234_REV: (reversible) | 5-methyl-THF [extracellular] -> 5-methyl-THF [boundary] | several | - | - | -
HMR_9235 | pentaglutamyl-folate(THF) [boundary] -> pentaglutamyl-folate(THF) [extracellular] | several | - | - | -
HMR_9235_REV: (reversible) | pentaglutamyl-folate(THF) [extracellular] -> pentaglutamyl-folate(THF) [boundary] | several | - | - | -
HMR_9236 | hexaglutamyl-folate(DHF) [boundary] -> hexaglutamyl-folate(DHF) [extracellular] | several | - | - | -
HMR_9236_REV: (reversible) | hexaglutamyl-folate(DHF) [extracellular] -> hexaglutamyl-folate(DHF) [boundary] | several | - | - | -
HMR_9237 | 6beta-hydroxytestosterone [boundary] -> 6beta-hydroxytestosterone [extracellular] | several | - | - | -
HMR_9237_REV: (reversible) | 6beta-hydroxytestosterone [extracellular] -> 6beta-hydroxytestosterone [boundary] | several | - | - | -
HMR_9238 | hexaglutamyl-folate(THF) [boundary] -> hexaglutamyl-folate(THF) [extracellular] | several | - | - | -
HMR_9238_REV: (reversible) | hexaglutamyl-folate(THF) [extracellular] -> hexaglutamyl-folate(THF) [boundary] | several | - | - | -
HMR_9239 | heptaglutamyl-folate(DHF) [boundary] -> heptaglutamyl-folate(DHF) [extracellular] | several | - | - | -
HMR_9239_REV: (reversible) | heptaglutamyl-folate(DHF) [extracellular] -> heptaglutamyl-folate(DHF) [boundary] | several | - | - | -
HMR_9240 | heptaglutamyl-folate(THF) [boundary] -> heptaglutamyl-folate(THF) [extracellular] | several | - | - | -
HMR_9240_REV: (reversible) | heptaglutamyl-folate(THF) [extracellular] -> heptaglutamyl-folate(THF) [boundary] | several | - | - | -
HMR_9241 | L-arabitol [boundary] -> L-arabitol [extracellular] | several | - | - | -
HMR_9241_REV: (reversible) | L-arabitol [extracellular] -> L-arabitol [boundary] | several | - | - | -
HMR_9242 | acetaldehyde [boundary] -> acetaldehyde [extracellular] | several | - | - | -
HMR_9242_REV: (reversible) | acetaldehyde [extracellular] -> acetaldehyde [boundary] | several | - | - | -
HMR_9243 | acetone [boundary] -> acetone [extracellular] | several | - | - | -
HMR_9243_REV: (reversible) | acetone [extracellular] -> acetone [boundary] | several | - | - | -
HMR_9244 | type III A glycolipid [boundary] -> type III A glycolipid [extracellular] | several | - | - | -
HMR_9244_REV: (reversible) | type III A glycolipid [extracellular] -> type III A glycolipid [boundary] | several | - | - | -
HMR_9245 | type IIIAb [boundary] -> type IIIAb [extracellular] | several | - | - | -
HMR_9245_REV: (reversible) | type IIIAb [extracellular] -> type IIIAb [boundary] | several | - | - | -
HMR_9246 | N-acetylglucosamine [boundary] -> N-acetylglucosamine [extracellular] | several | - | - | -
HMR_9246_REV: (reversible) | N-acetylglucosamine [extracellular] -> N-acetylglucosamine [boundary] | several | - | - | -
HMR_9247 | acetylcholine [boundary] -> acetylcholine [extracellular] | several | - | - | -
HMR_9247_REV: (reversible) | acetylcholine [extracellular] -> acetylcholine [boundary] | several | - | - | -
HMR_9248 | sialyl(1,3)-sialyl(2,6)-galactosylgloboside [boundary] -> sialyl(1,3)-sialyl(2,6)-galactosylgloboside [extracellular] | several | - | - | -
HMR_9248_REV: (reversible) | sialyl(1,3)-sialyl(2,6)-galactosylgloboside [extracellular] -> sialyl(1,3)-sialyl(2,6)-galactosylgloboside [boundary] | several | - | - | -
HMR_9249 | sialyl(2,3)-sialyl(2,6)-galactosylgloboside [boundary] -> sialyl(2,3)-sialyl(2,6)-galactosylgloboside [extracellular] | several | - | - | -
HMR_9249_REV: (reversible) | sialyl(2,3)-sialyl(2,6)-galactosylgloboside [extracellular] -> sialyl(2,3)-sialyl(2,6)-galactosylgloboside [boundary] | several | - | - | -
HMR_9250 | 3,8-LD1 [boundary] -> 3,8-LD1 [extracellular] | several | - | - | -
HMR_9250_REV: (reversible) | 3,8-LD1 [extracellular] -> 3,8-LD1 [boundary] | several | - | - | -
HMR_9251 | disialylgalactosylgloboside [boundary] -> disialylgalactosylgloboside [extracellular] | several | - | - | -
HMR_9251_REV: (reversible) | disialylgalactosylgloboside [extracellular] -> disialylgalactosylgloboside [boundary] | several | - | - | -
HMR_9252 | VI3NeuAc-nLc6Cer [boundary] -> VI3NeuAc-nLc6Cer [extracellular] | several | - | - | -
HMR_9252_REV: (reversible) | VI3NeuAc-nLc6Cer [extracellular] -> VI3NeuAc-nLc6Cer [boundary] | several | - | - | -
HMR_9253 | adenine [boundary] -> adenine [extracellular] | several | - | - | -
HMR_9253_REV: (reversible) | adenine [extracellular] -> adenine [boundary] | several | - | - | -
HMR_9254 | adenosine [boundary] -> adenosine [extracellular] | several | - | - | -
HMR_9254_REV: (reversible) | adenosine [extracellular] -> adenosine [boundary] | several | - | - | -
HMR_9256 | ADP-ribose-2-phosphate [boundary] -> ADP-ribose-2-phosphate [extracellular] | several | - | - | -
HMR_9256_REV: (reversible) | ADP-ribose-2-phosphate [extracellular] -> ADP-ribose-2-phosphate [boundary] | several | - | - | -
HMR_9257 | etiocholan-3alpha-ol-17-one 3-glucuronide [boundary] -> etiocholan-3alpha-ol-17-one 3-glucuronide [extracellular] | several | - | - | -
HMR_9257_REV: (reversible) | etiocholan-3alpha-ol-17-one 3-glucuronide [extracellular] -> etiocholan-3alpha-ol-17-one 3-glucuronide [boundary] | several | - | - | -
HMR_9258 | 1-alkyl-2-lysoglycerol-3-phosphocholine [boundary] -> 1-alkyl-2-lysoglycerol-3-phosphocholine [extracellular] | several | - | - | -
HMR_9258_REV: (reversible) | 1-alkyl-2-lysoglycerol-3-phosphocholine [extracellular] -> 1-alkyl-2-lysoglycerol-3-phosphocholine [boundary] | several | - | - | -
HMR_9259 | AKG [boundary] -> AKG [extracellular] | several | - | - | -
HMR_9259_REV: (reversible) | AKG [extracellular] -> AKG [boundary] | several | - | - | -
HMR_9260 | beta-alanine [boundary] -> beta-alanine [extracellular] | several | - | - | -
HMR_9260_REV: (reversible) | beta-alanine [extracellular] -> beta-alanine [boundary] | several | - | - | -
HMR_9261 | aldosterone [boundary] -> aldosterone [extracellular] | several | - | - | -
HMR_9261_REV: (reversible) | aldosterone [extracellular] -> aldosterone [boundary] | several | - | - | -
HMR_9263 | androsterone [boundary] -> androsterone [extracellular] | several | - | - | -
HMR_9263_REV: (reversible) | androsterone [extracellular] -> androsterone [boundary] | several | - | - | -
HMR_9264 | androsterone-glucuronide [boundary] -> androsterone-glucuronide [extracellular] | several | - | - | -
HMR_9264_REV: (reversible) | androsterone-glucuronide [extracellular] -> androsterone-glucuronide [boundary] | several | - | - | -
HMR_9265 | antipyrine [boundary] -> antipyrine [extracellular] | several | - | - | -
HMR_9265_REV: (reversible) | antipyrine [extracellular] -> antipyrine [boundary] | several | - | - | -
HMR_9266 | alpha-pinene-oxide [boundary] -> alpha-pinene-oxide [extracellular] | several | - | - | -
HMR_9266_REV: (reversible) | alpha-pinene-oxide [extracellular] -> alpha-pinene-oxide [boundary] | several | - | - | -
HMR_9267 | (+)-alpha-pinene [boundary] -> (+)-alpha-pinene [extracellular] | several | - | - | -
HMR_9267_REV: (reversible) | (+)-alpha-pinene [extracellular] -> (+)-alpha-pinene [boundary] | several | - | - | -
HMR_9268 | 20alpha-hydroxy-4-pregnen-3-one [boundary] -> 20alpha-hydroxy-4-pregnen-3-one [extracellular] | several | - | - | -
HMR_9268_REV: (reversible) | 20alpha-hydroxy-4-pregnen-3-one [extracellular] -> 20alpha-hydroxy-4-pregnen-3-one [boundary] | several | - | - | -
HMR_9269 | aquacob(III)alamin [boundary] -> aquacob(III)alamin [extracellular] | several | - | - | -
HMR_9269_REV: (reversible) | aquacob(III)alamin [extracellular] -> aquacob(III)alamin [boundary] | several | - | - | -
HMR_9270 | L-arabinose [boundary] -> L-arabinose [extracellular] | several | - | - | -
HMR_9270_REV: (reversible) | L-arabinose [extracellular] -> L-arabinose [boundary] | several | - | - | -
HMR_9271 | bilirubin-bisglucuronoside [boundary] -> bilirubin-bisglucuronoside [extracellular] | several | - | - | -
HMR_9271_REV: (reversible) | bilirubin-bisglucuronoside [extracellular] -> bilirubin-bisglucuronoside [boundary] | several | - | - | -
HMR_9272 | bilirubin-monoglucuronoside [boundary] -> bilirubin-monoglucuronoside [extracellular] | several | - | - | -
HMR_9272_REV: (reversible) | bilirubin-monoglucuronoside [extracellular] -> bilirubin-monoglucuronoside [boundary] | several | - | - | -
HMR_9273 | bilirubin [boundary] -> bilirubin [extracellular] | several | - | - | -
HMR_9273_REV: (reversible) | bilirubin [extracellular] -> bilirubin [boundary] | several | - | - | -
HMR_9275 | cAMP [boundary] -> cAMP [extracellular] | several | - | - | -
HMR_9275_REV: (reversible) | cAMP [extracellular] -> cAMP [boundary] | several | - | - | -
HMR_9276 | beta-carotene [boundary] -> beta-carotene [extracellular] | several | - | - | -
HMR_9276_REV: (reversible) | beta-carotene [extracellular] -> beta-carotene [boundary] | several | - | - | -
HMR_9277 | (-)-trans-carveol [boundary] -> (-)-trans-carveol [extracellular] | several | - | - | -
HMR_9277_REV: (reversible) | (-)-trans-carveol [extracellular] -> (-)-trans-carveol [boundary] | several | - | - | -
HMR_9278 | calcitroic acid [boundary] -> calcitroic acid [extracellular] | several | - | - | -
HMR_9278_REV: (reversible) | calcitroic acid [extracellular] -> calcitroic acid [boundary] | several | - | - | -
HMR_9279 | cys-gly [boundary] -> cys-gly [extracellular] | several | - | - | -
HMR_9279_REV: (reversible) | cys-gly [extracellular] -> cys-gly [boundary] | several | - | - | -
HMR_9280 | cholate [boundary] -> cholate [extracellular] | several | - | - | -
HMR_9280_REV: (reversible) | cholate [extracellular] -> cholate [boundary] | several | - | - | -
HMR_9281 | glycocholate [boundary] -> glycocholate [extracellular] | several | - | - | -
HMR_9281_REV: (reversible) | glycocholate [extracellular] -> glycocholate [boundary] | several | - | - | -
HMR_9282 | taurocholate [boundary] -> taurocholate [extracellular] | several | - | - | -
HMR_9282_REV: (reversible) | taurocholate [extracellular] -> taurocholate [boundary] | several | - | - | -
HMR_9283 | glycochenodeoxycholate [boundary] -> glycochenodeoxycholate [extracellular] | several | - | - | -
HMR_9283_REV: (reversible) | glycochenodeoxycholate [extracellular] -> glycochenodeoxycholate [boundary] | several | - | - | -
HMR_9284 | taurochenodeoxycholate [boundary] -> taurochenodeoxycholate [extracellular] | several | - | - | -
HMR_9284_REV: (reversible) | taurochenodeoxycholate [extracellular] -> taurochenodeoxycholate [boundary] | several | - | - | -
HMR_9285 | cholesterol [boundary] -> cholesterol [extracellular] | several | - | - | -
HMR_9285_REV: (reversible) | cholesterol [extracellular] -> cholesterol [boundary] | several | - | - | -
HMR_9286 | citrate [boundary] -> citrate [extracellular] | several | - | - | -
HMR_9286_REV: (reversible) | citrate [extracellular] -> citrate [boundary] | several | - | - | -
HMR_9288 | CO [boundary] -> CO [extracellular] | several | - | - | -
HMR_9288_REV: (reversible) | CO [extracellular] -> CO [boundary] | several | - | - | -
HMR_9289 | coumarin [boundary] -> coumarin [extracellular] | several | - | - | -
HMR_9289_REV: (reversible) | coumarin [extracellular] -> coumarin [boundary] | several | - | - | -
HMR_9290 | creatine [boundary] -> creatine [extracellular] | several | - | - | -
HMR_9290_REV: (reversible) | creatine [extracellular] -> creatine [boundary] | several | - | - | -
HMR_9291 | cytosine [boundary] -> cytosine [extracellular] | several | - | - | -
HMR_9291_REV: (reversible) | cytosine [extracellular] -> cytosine [boundary] | several | - | - | -
HMR_9292 | L-carnitine [boundary] -> L-carnitine [extracellular] | several | - | - | -
HMR_9292_REV: (reversible) | L-carnitine [extracellular] -> L-carnitine [boundary] | several | - | - | -
HMR_9293 | cortisol [boundary] -> cortisol [extracellular] | several | - | - | -
HMR_9293_REV: (reversible) | cortisol [extracellular] -> cortisol [boundary] | several | - | - | -
HMR_9294 | corticosterone [boundary] -> corticosterone [extracellular] | several | - | - | -
HMR_9294_REV: (reversible) | corticosterone [extracellular] -> corticosterone [boundary] | several | - | - | -
HMR_9295 | cytidine [boundary] -> cytidine [extracellular] | several | - | - | -
HMR_9295_REV: (reversible) | cytidine [extracellular] -> cytidine [boundary] | several | - | - | -
HMR_9296 | deoxycytidine [boundary] -> deoxycytidine [extracellular] | several | - | - | -
HMR_9296_REV: (reversible) | deoxycytidine [extracellular] -> deoxycytidine [boundary] | several | - | - | -
HMR_9297 | deoxyadenosine [boundary] -> deoxyadenosine [extracellular] | several | - | - | -
HMR_9297_REV: (reversible) | deoxyadenosine [extracellular] -> deoxyadenosine [boundary] | several | - | - | -
HMR_9298 | 5-deoxyadenosine [boundary] -> 5-deoxyadenosine [extracellular] | several | - | - | -
HMR_9298_REV: (reversible) | 5-deoxyadenosine [extracellular] -> 5-deoxyadenosine [boundary] | several | - | - | -
HMR_9299 | debrisoquin [boundary] -> debrisoquin [extracellular] | several | - | - | -
HMR_9299_REV: (reversible) | debrisoquin [extracellular] -> debrisoquin [boundary] | several | - | - | -
HMR_9300 | deoxyguanosine [boundary] -> deoxyguanosine [extracellular] | several | - | - | -
HMR_9300_REV: (reversible) | deoxyguanosine [extracellular] -> deoxyguanosine [boundary] | several | - | - | -
HMR_9301 | dehydroascorbic acid [boundary] -> dehydroascorbic acid [extracellular] | several | - | - | -
HMR_9301_REV: (reversible) | dehydroascorbic acid [extracellular] -> dehydroascorbic acid [boundary] | several | - | - | -
HMR_9302 | dehydroepiandrosterone sulfate [boundary] -> dehydroepiandrosterone sulfate [extracellular] | several | - | - | -
HMR_9302_REV: (reversible) | dehydroepiandrosterone sulfate [extracellular] -> dehydroepiandrosterone sulfate [boundary] | several | - | - | -
HMR_9303 | dihydrofolate [boundary] -> dihydrofolate [extracellular] | several | - | - | -
HMR_9303_REV: (reversible) | dihydrofolate [extracellular] -> dihydrofolate [boundary] | several | - | - | -
HMR_9304 | digalactosylceramidesulfate [boundary] -> digalactosylceramidesulfate [extracellular] | several | - | - | -
HMR_9304_REV: (reversible) | digalactosylceramidesulfate [extracellular] -> digalactosylceramidesulfate [boundary] | several | - | - | -
HMR_9305 | deoxyinosine [boundary] -> deoxyinosine [extracellular] | several | - | - | -
HMR_9305_REV: (reversible) | deoxyinosine [extracellular] -> deoxyinosine [boundary] | several | - | - | -
HMR_9306 | edaravone [boundary] -> edaravone [extracellular] | several | - | - | -
HMR_9306_REV: (reversible) | edaravone [extracellular] -> edaravone [boundary] | several | - | - | -
HMR_9307 | 2,6-dimethylheptanoyl-carnitine [boundary] -> 2,6-dimethylheptanoyl-carnitine [extracellular] | several | - | - | -
HMR_9307_REV: (reversible) | 2,6-dimethylheptanoyl-carnitine [extracellular] -> 2,6-dimethylheptanoyl-carnitine [boundary] | several | - | - | -
HMR_9308 | dopamine-3-O-sulfate [boundary] -> dopamine-3-O-sulfate [extracellular] | several | - | - | -
HMR_9308_REV: (reversible) | dopamine-3-O-sulfate [extracellular] -> dopamine-3-O-sulfate [boundary] | several | - | - | -
HMR_9309 | deoxyribose [boundary] -> deoxyribose [extracellular] | several | - | - | -
HMR_9309_REV: (reversible) | deoxyribose [extracellular] -> deoxyribose [boundary] | several | - | - | -
HMR_9310 | deoxyuridine [boundary] -> deoxyuridine [extracellular] | several | - | - | -
HMR_9310_REV: (reversible) | deoxyuridine [extracellular] -> deoxyuridine [boundary] | several | - | - | -
HMR_9311 | aflatoxin B1-exo-8,9-epoxide [boundary] -> aflatoxin B1-exo-8,9-epoxide [extracellular] | several | - | - | -
HMR_9311_REV: (reversible) | aflatoxin B1-exo-8,9-epoxide [extracellular] -> aflatoxin B1-exo-8,9-epoxide [boundary] | several | - | - | -
HMR_9312 | ebastine [boundary] -> ebastine [extracellular] | several | - | - | -
HMR_9312_REV: (reversible) | ebastine [extracellular] -> ebastine [boundary] | several | - | - | -
HMR_9313 | hydroxylated-ebastine [boundary] -> hydroxylated-ebastine [extracellular] | several | - | - | -
HMR_9313_REV: (reversible) | hydroxylated-ebastine [extracellular] -> hydroxylated-ebastine [boundary] | several | - | - | -
HMR_9314 | estradiol-17beta [boundary] -> estradiol-17beta [extracellular] | several | - | - | -
HMR_9314_REV: (reversible) | estradiol-17beta [extracellular] -> estradiol-17beta [boundary] | several | - | - | -
HMR_9315 | 16-glucuronide-estriol [boundary] -> 16-glucuronide-estriol [extracellular] | several | - | - | -
HMR_9315_REV: (reversible) | 16-glucuronide-estriol [extracellular] -> 16-glucuronide-estriol [boundary] | several | - | - | -
HMR_9316 | estrone-glucuronide [boundary] -> estrone-glucuronide [extracellular] | several | - | - | -
HMR_9316_REV: (reversible) | estrone-glucuronide [extracellular] -> estrone-glucuronide [boundary] | several | - | - | -
HMR_9317 | estrone 3-sulfate [boundary] -> estrone 3-sulfate [extracellular] | several | - | - | -
HMR_9317_REV: (reversible) | estrone 3-sulfate [extracellular] -> estrone 3-sulfate [boundary] | several | - | - | -
HMR_9318 | formate [boundary] -> formate [extracellular] | several | - | - | -
HMR_9318_REV: (reversible) | formate [extracellular] -> formate [boundary] | several | - | - | -
HMR_9319 | III3Fuc-nLc6Cer [boundary] -> III3Fuc-nLc6Cer [extracellular] | several | - | - | -
HMR_9319_REV: (reversible) | III3Fuc-nLc6Cer [extracellular] -> III3Fuc-nLc6Cer [boundary] | several | - | - | -
HMR_9320 | glycolipid [boundary] -> glycolipid [extracellular] | several | - | - | -
HMR_9320_REV: (reversible) | glycolipid [extracellular] -> glycolipid [boundary] | several | - | - | -
HMR_9321 | fucacgalfucgalacglcgalgluside heparan sulfate [boundary] -> fucacgalfucgalacglcgalgluside heparan sulfate [extracellular] | several | - | - | -
HMR_9321_REV: (reversible) | fucacgalfucgalacglcgalgluside heparan sulfate [extracellular] -> fucacgalfucgalacglcgalgluside heparan sulfate [boundary] | several | - | - | -
HMR_9322 | IV3NeuAc,III3Fuc-nLc4Cer [boundary] -> IV3NeuAc,III3Fuc-nLc4Cer [extracellular] | several | - | - | -
HMR_9322_REV: (reversible) | IV3NeuAc,III3Fuc-nLc4Cer [extracellular] -> IV3NeuAc,III3Fuc-nLc4Cer [boundary] | several | - | - | -
HMR_9323 | IV3Neu5Ac,III4Fuc-Lc4Cer [boundary] -> IV3Neu5Ac,III4Fuc-Lc4Cer [extracellular] | several | - | - | -
HMR_9323_REV: (reversible) | IV3Neu5Ac,III4Fuc-Lc4Cer [extracellular] -> IV3Neu5Ac,III4Fuc-Lc4Cer [boundary] | several | - | - | -
HMR_9324 | fucfuc132galacglcgal14acglcgalgluside heparan sulfate [boundary] -> fucfuc132galacglcgal14acglcgalgluside heparan sulfate [extracellular] | several | - | - | -
HMR_9324_REV: (reversible) | fucfuc132galacglcgal14acglcgalgluside heparan sulfate [extracellular] -> fucfuc132galacglcgal14acglcgalgluside heparan sulfate [boundary] | several | - | - | -
HMR_9325 | fucfucfucgalacglc13galacglcgal14acglcgalgluside heparan sulfate [boundary] -> fucfucfucgalacglc13galacglcgal14acglcgalgluside heparan sulfate [extracellular] | several | - | - | -
HMR_9325_REV: (reversible) | fucfucfucgalacglc13galacglcgal14acglcgalgluside heparan sulfate [extracellular] -> fucfucfucgalacglc13galacglcgal14acglcgalgluside heparan sulfate [boundary] | several | - | - | -
HMR_9326 | fucfucfucgalacglcgal14acglcgalgluside heparan sulfate [boundary] -> fucfucfucgalacglcgal14acglcgalgluside heparan sulfate [extracellular] | several | - | - | -
HMR_9326_REV: (reversible) | fucfucfucgalacglcgal14acglcgalgluside heparan sulfate [extracellular] -> fucfucfucgalacglcgal14acglcgalgluside heparan sulfate [boundary] | several | - | - | -
HMR_9327 | lacto-N-fucopentaosyl-III-ceramide [boundary] -> lacto-N-fucopentaosyl-III-ceramide [extracellular] | several | - | - | -
HMR_9327_REV: (reversible) | lacto-N-fucopentaosyl-III-ceramide [extracellular] -> lacto-N-fucopentaosyl-III-ceramide [boundary] | several | - | - | -
HMR_9328 | fucgalfucgalacglcgalgluside heparan sulfate [boundary] -> fucgalfucgalacglcgalgluside heparan sulfate [extracellular] | several | - | - | -
HMR_9328_REV: (reversible) | fucgalfucgalacglcgalgluside heparan sulfate [extracellular] -> fucgalfucgalacglcgalgluside heparan sulfate [boundary] | several | - | - | -
HMR_9329 | fucosyl-galactosylgloboside [boundary] -> fucosyl-galactosylgloboside [extracellular] | several | - | - | -
HMR_9329_REV: (reversible) | fucosyl-galactosylgloboside [extracellular] -> fucosyl-galactosylgloboside [boundary] | several | - | - | -
HMR_9330 | 6-deoxy-L-galactose [boundary] -> 6-deoxy-L-galactose [extracellular] | several | - | - | -
HMR_9330_REV: (reversible) | 6-deoxy-L-galactose [extracellular] -> 6-deoxy-L-galactose [boundary] | several | - | - | -
HMR_9331 | gal-glcnac-gal-globoside [boundary] -> gal-glcnac-gal-globoside [extracellular] | several | - | - | -
HMR_9331_REV: (reversible) | gal-glcnac-gal-globoside [extracellular] -> gal-glcnac-gal-globoside [boundary] | several | - | - | -
HMR_9332 | galfuc12gal14acglcgalgluside heparan sulfate [boundary] -> galfuc12gal14acglcgalgluside heparan sulfate [extracellular] | several | - | - | -
HMR_9332_REV: (reversible) | galfuc12gal14acglcgalgluside heparan sulfate [extracellular] -> galfuc12gal14acglcgalgluside heparan sulfate [boundary] | several | - | - | -
HMR_9333 | galfucgalacglcgal14acglcgalgluside heparan sulfate [boundary] -> galfucgalacglcgal14acglcgalgluside heparan sulfate [extracellular] | several | - | - | -
HMR_9333_REV: (reversible) | galfucgalacglcgal14acglcgalgluside heparan sulfate [extracellular] -> galfucgalacglcgal14acglcgalgluside heparan sulfate [boundary] | several | - | - | -
HMR_9334 | galgalfucfucgalacglcgalacglcgal14acglcgalgluside heparan sulfate [boundary] -> galgalfucfucgalacglcgalacglcgal14acglcgalgluside heparan sulfate [extracellular] | several | - | - | -
HMR_9334_REV: (reversible) | galgalfucfucgalacglcgalacglcgal14acglcgalgluside heparan sulfate [extracellular] -> galgalfucfucgalacglcgalacglcgal14acglcgalgluside heparan sulfate [boundary] | several | - | - | -
HMR_9335 | galgalgalthcrm heparan sulfate [boundary] -> galgalgalthcrm heparan sulfate [extracellular] | several | - | - | -
HMR_9335_REV: (reversible) | galgalgalthcrm heparan sulfate [extracellular] -> galgalgalthcrm heparan sulfate [boundary] | several | - | - | -
HMR_9336 | globoside [boundary] -> globoside [extracellular] | several | - | - | -
HMR_9336_REV: (reversible) | globoside [extracellular] -> globoside [boundary] | several | - | - | -
HMR_9337 | GD1beta [boundary] -> GD1beta [extracellular] | several | - | - | -
HMR_9337_REV: (reversible) | GD1beta [extracellular] -> GD1beta [boundary] | several | - | - | -
HMR_9338 | (5-L-glutamyl)-L-amino acid [boundary] -> (5-L-glutamyl)-L-amino acid [extracellular] | several | - | - | -
HMR_9338_REV: (reversible) | (5-L-glutamyl)-L-amino acid [extracellular] -> (5-L-glutamyl)-L-amino acid [boundary] | several | - | - | -
HMR_9339 | GD1c [boundary] -> GD1c [extracellular] | several | - | - | -
HMR_9339_REV: (reversible) | GD1c [extracellular] -> GD1c [boundary] | several | - | - | -